One subsystem of 709_or_mb1_mdr_rdr_dp_mb2_lib_bz_fix (emmaatlls/git_repository_emma), a genome-scale metabolic model of an organism or community that the file does not name: 22 reactions and 31 genes.
The model file names no subsystems; reactions are grouped by the subsystem or pathway that their identifiers have in BiGG, VMH, KEGG or MetaCyc, so a group may be only a fragment of its pathway.

- L-Aspartate + Carbamoyl phosphate -> N-Carbamoyl-L-aspartate + H+ + Phosphate in the cytosol. Aspartate carbamoyltransferase (EC 2.1.3.2), encoded by BFONLB_01845.
- (S)-Dihydroorotate + H2O <-> N-Carbamoyl-L-aspartate + H+ in the cytosol. Dihydroorotase (EC 3.5.2.3), encoded by BFONLB_01846 or BFONLB_06581.
- ATP + L-Glutamine + H2O + UTP -> ADP + CTP + L-Glutamate + 2 H+ + Phosphate in the cytosol. CTP synthase (glutamine) (EC 6.3.4.2), encoded by BFONLB_06116.
- (S)-Dihydroorotate + O2 -> Hydrogen peroxide + Orotate in the cytosol. Dihydoorotic acid dehydrogenase  irreversible (EC 1.3.99.11), encoded by BFONLB_01849 and BFONLB_01850.
- Orotate + 5-Phospho-alpha-D-ribose 1-diphosphate -> Orotidine 5'-phosphate + Diphosphate in the cytosol. Orotate phosphoribosyltransferase (EC 2.4.2.10), encoded by BFONLB_01852.
- H+ + Orotidine 5'-phosphate -> CO2 + UMP in the cytosol. Orotidine-5'-phosphate decarboxylase (EC 4.1.1.23), encoded by BFONLB_01851.
- L-Glutamine + H2O + 5-Phospho-alpha-D-ribose 1-diphosphate -> L-Glutamate + Diphosphate + 5-Phospho-beta-D-ribosylamine in the cytosol. Glutamine phosphoribosyldiphosphate amidotransferase (EC 2.4.2.14), encoded by BFONLB_05551.
- ATP + Glycine + 5-Phospho-beta-D-ribosylamine <-> ADP + N1-(5-Phospho-D-ribosyl)glycinamide + H+ + Phosphate in the cytosol. Phosphoribosylglycinamide synthase (EC 6.3.4.13), encoded by BFONLB_05547.
- 10-Formyltetrahydrofolate + N1-(5-Phospho-D-ribosyl)glycinamide <-> N2-Formyl-N1-(5-phospho-D-ribosyl)glycinamide + H+ + 5,6,7,8-Tetrahydrofolate in the cytosol. Phosphoribosylglycinamide formyltransferase (EC 2.1.2.2), encoded by BFONLB_05549.
- ATP + N2-Formyl-N1-(5-phospho-D-ribosyl)glycinamide + L-Glutamine + H2O -> ADP + 2-(Formamido)-N1-(5-phospho-D-ribosyl)acetamidine + L-Glutamate + 2 H+ + Phosphate in the cytosol. Phosphoribosylformylglycinamidine synthase (EC 6.3.5.3), encoded by BFONLB_05552 and BFONLB_05553 and BFONLB_05554.
- ATP + 2-(Formamido)-N1-(5-phospho-D-ribosyl)acetamidine -> ADP + 5-amino-1-(5-phospho-D-ribosyl)imidazole + H+ + Phosphate in the cytosol. Phosphoribosylaminoimidazole synthetase (EC 6.3.3.1), encoded by BFONLB_05550.
- 10-Formyltetrahydrofolate + 5-Amino-1-(5-Phospho-D-ribosyl)imidazole-4-carboxamide <-> 5-Formamido-1-(5-phospho-D-ribosyl)imidazole-4-carboxamide + 5,6,7,8-Tetrahydrofolate in the cytosol. Phosphoribosylaminoimidazolecarboxamide formyltransferase (EC 2.1.2.3), encoded by BFONLB_05548.
- H2O + IMP <-> 5-Formamido-1-(5-phospho-D-ribosyl)imidazole-4-carboxamide in the cytosol. IMP cyclohydrolase (EC 2.1.2.3, 3.5.4.10), encoded by BFONLB_05548.
- 5-amino-1-(5-phospho-D-ribosyl)imidazole-4-carboxylate + L-Aspartate + ATP -> (S)-2-[5-Amino-1-(5-phospho-D-ribosyl)imidazole-4-carboxamido]succinate + ADP + H+ + Phosphate in the cytosol. Phosphoribosylaminoimidazolesuccinocarboxamide synthase (EC 6.3.2.6), encoded by BFONLB_05555.
- (S)-2-[5-Amino-1-(5-phospho-D-ribosyl)imidazole-4-carboxamido]succinate <-> 5-Amino-1-(5-Phospho-D-ribosyl)imidazole-4-carboxamide + Fumarate in the cytosol. Adenylosuccinate lyase (EC 4.3.2.2), encoded by BFONLB_04965 or BFONLB_05556.
- N6-(1,2-Dicarboxyethyl)-AMP <-> AMP + Fumarate in the cytosol. Adenylsuccinate lyase (EC 4.3.2.2), encoded by BFONLB_04965 or BFONLB_05556.
- Alpha-D-Ribose 5-phosphate + Uracil <-> H2O + Pseudouridine 5 phosphate in the cytosol. YUMP synthetase, encoded by (BFONLB_01926 and BFONLB_05753) or (BFONLB_01842 and BFONLB_04393 and BFONLB_06893).
- L-Aspartate + GTP + IMP -> N6-(1,2-Dicarboxyethyl)-AMP + GDP + 2 H+ + Phosphate in the cytosol. Adenylosuccinate synthase (EC 6.3.4.4), encoded by BFONLB_05941.
- DATP + GMP <-> DADP + GDP in the cytosol. Guanylate kinase  GMPdATP (EC 2.7.4.8), encoded by BFONLB_01863.
- GMP + 2 H+ + Nicotinamide adenine dinucleotide phosphate - reduced -> IMP + Nicotinamide adenine dinucleotide phosphate + Ammonium in the cytosol. GMP reductase (EC 1.7.1.7), encoded by BFONLB_05983.
- H2O + IMP + Nicotinamide adenine dinucleotide -> H+ + Nicotinamide adenine dinucleotide - reduced + Xanthosine 5'-phosphate in the cytosol. IMP dehydrogenase (EC 1.1.1.205), encoded by BFONLB_01177 or BFONLB_05131 or BFONLB_05907.
- ATP + L-Glutamine + H2O + Xanthosine 5'-phosphate -> AMP + L-Glutamate + GMP + 2 H+ + Diphosphate in the cytosol. GMP synthase (EC 6.3.5.2), encoded by BFONLB_05601.

Genes: BFONLB_04965, BFONLB_05556, BFONLB_05941, BFONLB_05548, BFONLB_01845, BFONLB_06116, BFONLB_01849, BFONLB_01850, BFONLB_01846, BFONLB_06581, BFONLB_05549, BFONLB_01863, BFONLB_05551, BFONLB_05983, BFONLB_05601, BFONLB_01177, BFONLB_05131, BFONLB_05907, BFONLB_01851, BFONLB_01852, BFONLB_05547, BFONLB_05550, BFONLB_05555, BFONLB_05552, BFONLB_05553, BFONLB_05554, BFONLB_01926, BFONLB_05753, BFONLB_01842, BFONLB_04393, BFONLB_06893

Subsystem: Purine and Pyrimidine Biosynthesis